# Phosphatidylethanolamine Biosynthesis PE(22:4(7Z,10Z,13Z,16Z)/20:3(8Z,11Z,14Z)) (SMP0015738, PW016610)

Organism: Homo sapiens
Category: Metabolic

## Summary
Phosphatidylethanolamines (PE) are a class of phospholipids that incorporate a phosphoric acid headgroup into a diacylglycerol backbone. They are the second most abundant phospholipid in eukaryotic cell membranes, and contrary to phosphatidylcholine, it is concentrated with phosphatidylserine in the cell membrane's inner leaflet. In Homo sapiens, there exist two phosphatidylethanolamine biosynthesis pathways. In the visualization, all enzymes that are dark green in colour are membrane-localized. The first pathway synthesizes phosphatidylethanolamine from ethanolamine via the Kennedy pathway. First, the cytosol-localized enzyme choline/ethanolamine kinase catalyzes the conversion of choline into phosphocholine. Second, choline-phosphate cytidylyltransferase, localized to the endoplasmic reticulum membrane, catalyzes the conversion of phosphocholine to CDP-choline. Last, choline/ethanolaminephosphotransferase catalyzes phosphatidylcholine biosynthesis from CDP-choline. It requires either magnesium or manganese ions as cofactors. Phosphatidylethanolamine is also synthesized from phosphatidylserine at the mitochondrial inner membrane by phosphatidylserine decarboxylase. Phosphatidylserine, itself, is synthesized using a base-exchange reaction with phosphatidylcholine. This reaction is catalyzed by phosphatidylserine synthase which is located in the endoplasmic reticulum membrane.

## Steps
1. PC(22:4(7Z,10Z,13Z,16Z)/20:3(8Z,11Z,14Z)) + L-Serine => PS(22:4(7Z,10Z,13Z,16Z)/20:3(8Z,11Z,14Z)) + Choline; catalyst: Phosphatidylserine synthase 1 (PTDSS1); EC 2.7.8.-
2. PS(22:4(7Z,10Z,13Z,16Z)/20:3(8Z,11Z,14Z)) => PE(22:4(7Z,10Z,13Z,16Z)/20:3(8Z,11Z,14Z)) + Carbon dioxide; catalyst: Phosphatidylserine decarboxylase proenzyme (PISD)
3. Ethanolamine + Adenosine triphosphate => Adenosine diphosphate + Hydrogen Ion + O-Phosphoethanolamine; catalyst: Choline kinase alpha (CHKA); EC 2.7.1.82
4. Cytidine triphosphate + O-Phosphoethanolamine => CDP-Ethanolamine + Pyrophosphate; catalyst: Ethanolamine-phosphate cytidylyltransferase (PCYT2); EC 2.7.7.14
5. DG(22:4(7Z,10Z,13Z,16Z)/20:3(8Z,11Z,14Z)/0:0) + CDP-Ethanolamine => Cytidine monophosphate + PE(22:4(7Z,10Z,13Z,16Z)/20:3(8Z,11Z,14Z)); catalyst: Choline/ethanolaminephosphotransferase 1 (CEPT1)

## Linked pathways
Phosphatidylcholine Biosynthesis via PC(22:4(7Z,10Z,13Z,16Z)/20:3(8Z,11Z,14Z))

## Proteins
Phosphatidylserine synthase 1 (PTDSS1, P48651); Phosphatidylserine decarboxylase proenzyme (PISD, Q9UG56); Ethanolamine-phosphate cytidylyltransferase (PCYT2, Q99447); Choline/ethanolaminephosphotransferase 1 (CEPT1, Q9Y6K0); Choline kinase alpha (CHKA, P35790)

## Metabolites
Adenosine diphosphate; Adenosine triphosphate; CDP-Ethanolamine; Carbon dioxide; Choline; Cytidine monophosphate; Cytidine triphosphate; DG(22:4(7Z,10Z,13Z,16Z)/20:3(8Z,11Z,14Z)/0:0); Ethanolamine; Hydrogen Ion; L-Serine; O-Phosphoethanolamine; PC(22:4(7Z,10Z,13Z,16Z)/20:3(8Z,11Z,14Z)); PE(22:4(7Z,10Z,13Z,16Z)/20:3(8Z,11Z,14Z)); PS(22:4(7Z,10Z,13Z,16Z)/20:3(8Z,11Z,14Z)); Pyrophosphate

## References
PMID 22791820, PMID 10893425, PMID 19915674, PMID 1618328, PMID 16554811, PMID 15489334, PMID 9083101, PMID 14702039